KBase model GCF_000012545.1: Glycolysis / Gluconeogenesis
Organism: Methanosphaera stadtmanae DSM 3091
9 reactions and 10 genes.
The model file names no subsystems; reactions are grouped by the subsystem or pathway that their identifiers have in BiGG, VMH, KEGG or MetaCyc, so a group may be only a fragment of its pathway.

reaction | equation | compartment | EC | gene rule | PMID
rxn01106_c0: 2-Phospho-D-glycerate 2,3-phosphomutase | 2-Phospho-D-glycerate <=> 3-Phosphoglycerate | cytosol | 5.4.2.1, 5.4.2.11, 5.4.2.12 | MSP_RS06450 | -
rxn01100_c0: ATP:3-phospho-D-glycerate 1-phosphotransferase | ATP + 3-Phosphoglycerate <=> ADP + 1,3-Bisphospho-D-glycerate | cytosol | 2.7.2.3 | MSP_RS06865 | -
rxn00781_c0: D-Glyceraldehyde-3-phosphate:NAD+ oxidoreductase(phosphorylating) | NAD + Phosphate + Glyceraldehyde3-phosphate <=> NADH + H+ + 1,3-Bisphospho-D-glycerate | cytosol | 1.2.1.12, 1.2.1.59 | MSP_RS06680 | -
rxn00782_c0: D-Glyceraldehyde-3-phosphate:NADP+ oxidoreductase(phosphorylating) | NADPH + H+ + 1,3-Bisphospho-D-glycerate => NADP + Phosphate + Glyceraldehyde3-phosphate | cytosol | 1.2.1.13, 1.2.1.59 | MSP_RS06680 | -
rxn00747_c0: D-glyceraldehyde-3-phosphate aldose-ketose-isomerase | Glyceraldehyde3-phosphate <=> Glycerone-phosphate | cytosol | 5.3.1.1 | tpiA [MSP_RS06870] | -
rxn00011_c0: pyruvate:thiamin diphosphate acetaldehydetransferase (decarboxylating) | Pyruvate + TPP + H+ => CO2 + 2-Hydroxyethyl-ThPP | cytosol | 1.2.4.1, 2.2.1.6, 4.1.1.1 | ilvN [MSP_RS00135] and MSP_RS04990 and ilvB [MSP_RS00140] and ilvN [MSP_RS00125] and MSP_RS00130 | -
rxn00459_c0: 2-phospho-D-glycerate hydro-lyase (phosphoenolpyruvate-forming) | 2-Phospho-D-glycerate <=> H2O + Phosphoenolpyruvate | cytosol | 4.2.1.11 | eno [MSP_RS04300] | -
rxn00704_c0: alpha-D-Glucose 1-phosphate 1,6-phosphomutase | Glucose-1-phosphate <=> D-glucose-6-phosphate | cytosol | 5.4.2.2, 5.4.2.5 | glmM [MSP_RS01325] | -
rxn00172_c0: Acetate:CoA ligase (ADP-forming) | ATP + CoA + Acetate => ADP + Phosphate + Acetyl-CoA | cytosol | 6.2.1.13 | - | -